One subsystem of iGEL601 (margu2/iGEL604-GEM), a genome-scale metabolic model of an organism or community that the file does not name: 18 reactions and 16 genes.
The model file names no subsystems; reactions are grouped by the subsystem or pathway that their identifiers have in BiGG, VMH, KEGG or MetaCyc, so a group may be only a fragment of its pathway.

1. NAD+ phosphohydrolase
   H2O + NAD+ => AMP + 2 H+ + Nicotinamide D-ribonucleotide
   Genes: IB49_10460

2. ATP:nicotinamide-nucleotide adenylyltransferase
   ATP + H+ + Nicotinamide D-ribonucleotide <=> NAD+ + Diphosphate
   Genes: IB49_04475

3. nicotinamide-D-ribonucleotide amidohydrolase
   H2O + Nicotinamide D-ribonucleotide => Ammonia + H+ + Nicotinate D-ribonucleotide
   Genes: IB49_16705

4. ATP:nicotinamide-nucleotide adenylyltransferase
   ATP + H+ + Nicotinate D-ribonucleotide <=> Diphosphate + Deamino-NAD+
   Genes: IB49_04475

5. deamido-NAD+:ammonia ligase (AMP-forming)
   ATP + Ammonia + Deamino-NAD+ => NAD+ + Diphosphate + AMP
   Genes: IB49_04840

6. Deamino-NAD+ nucleotidohydrolase
   H2O + Deamino-NAD+ => AMP + 2 H+ + Nicotinate D-ribonucleotide
   Genes: IB49_10460

7. nicotinate D-ribonucleotide phosphohydrolase
   H2O + Nicotinate D-ribonucleotide => Orthophosphate + Nicotinate D-ribonucleoside
   Genes: IB49_08200

8. Nicotinate D-ribonucleoside:orthophosphate ribosyltransferase
   Orthophosphate + Nicotinate D-ribonucleoside <=> H+ + Nicotinate + alpha-D-Ribose 1-phosphate
   Genes: IB49_03365 or IB49_18245

9. nicotinate:NADP+ 6-oxidoreductase (hydroxylating)
   H2O + NADP+ + Nicotinate <=> NADPH + H+ + 6-Hydroxynicotinate
   Genes: IB49_12410

10. 5-phospho-alpha-D-ribose 1-diphosphate:nicotinate ligase (ADP, diphosphate-forming)
   H2O + ATP + 5-Phospho-alpha-D-ribose 1-diphosphate + Nicotinate => ADP + Orthophosphate + Diphosphate + Nicotinate D-ribonucleotide
   Genes: IB49_01105

11. Nicotinate-nucleotide:pyrophosphate phosphoribosyltransferase (carboxylating)
   CO2 + Diphosphate + Nicotinate D-ribonucleotide <=> 2 H+ + 5-Phospho-alpha-D-ribose 1-diphosphate + Quinolinate
   Genes: IB49_04860

12. nicotinamide ribonucleotide phosphohydrolase
   H2O + Nicotinamide D-ribonucleotide <=> Orthophosphate + Nicotinamide-beta-riboside
   Genes: IB49_08200

13. N-Ribosylnicotinamide:orthophosphate ribosyltransferase
   Orthophosphate + Nicotinamide-beta-riboside => H+ + Nicotinamide + alpha-D-Ribose 1-phosphate
   Genes: IB49_03365 or IB49_18245

14. NADPH:NAD+ oxidoreductase
   NAD+ + NADPH => NADH + NADP+
   Genes: IB49_09795

15. L-aspartate:oxygen oxidoreductase
   Oxygen + L-Aspartate => Hydrogen peroxide + H+ + Iminoaspartate
   Genes: IB49_04865

16. glycerone phosphate:iminosuccinate alkyltransferase (cyclizing)
   Glycerone phosphate + Iminoaspartate => 2 H2O + Orthophosphate + Quinolinate
   Genes: IB49_04855

17. (S)-2-hydroxymethylglutarate:NAD+ oxidoreductase
   NADH + H+ + 2-Formylglutarate <=> NAD+ + (S)-2-(Hydroxymethyl)glutarate
   Genes: IB49_17995

18. ATP:NAD+ 2'-phosphotransferase
   ATP + NAD+ => NADP+ + ADP + H+
   Genes: IB49_05820 or IB49_14470

Subsystem: Nicotinate and nicotinamide metabolism